Thiamine metabolism in Atopobium sp. UBA2090
Subsystem of 1946066.0 (lanl/friendlyNets), a genome-scale metabolic model of Atopobium sp. UBA2090. It holds 8 reactions and 6 genes.
The model file names no subsystems; reactions are grouped by the subsystem or pathway that their identifiers have in BiGG, VMH, KEGG or MetaCyc, so a group may be only a fragment of its pathway.

1. ATP:4-amino-5-hydroxymethyl-2-methylpyrimidine 5-phosphotransferase (rxn02484_c0), EC 2.7.1.49
   Toxopyrimidine + ATP => 4-Amino-5-phosphomethyl-2-methylpyrimidine + ADP + H+  (cytosol)
   Genes: QUC04486.1 or QUC04190.1 or QUC04486.1

2. ATP:4-amino-2-methyl-5-phosphomethylpyrimidine phosphotransferase (rxn03108_c0), EC 2.7.4.7
   ATP + H+ + 4-Amino-5-phosphomethyl-2-methylpyrimidine => ADP + 4-Amino-2-methyl-5-diphosphomethylpyrimidine  (cytosol)
   Genes: QUC04486.1 or QUC04190.1

3. 2-methyl-4-amino-5-hydroxymethylpyrimidine-diphosphate:4-methyl-5-(2-phosphoethyl)-thiazole 2-methyl-4-aminopyridine-5-methenyltransferase (rxn02305_c0), EC 2.5.1.3
   4-Methyl-5--2-phosphoethyl-thiazole + 4-Amino-2-methyl-5-diphosphomethylpyrimidine => Thiamine phosphate + PPi  (cytosol)
   Genes: QUC04189.1

4. thiamine-phosphate diphosphorylase (rxn23042_c0), EC 2.5.1.3
   2-(2-Carboxy-4-methylthiazol-5-yl)ethyl phosphate + 2 H+ + 4-Amino-2-methyl-5-diphosphomethylpyrimidine => CO2 + PPi + Thiamine phosphate  (cytosol)
   Genes: QUC04189.1

5. thiC (gene name) (rxn20643_c0), EC 4.1.99.17
   S-Adenosyl-L-methionine + AIR <=> CO + Formate + L-Methionine + H+ + 4-Amino-5-phosphomethyl-2-methylpyrimidine + 5'-Deoxyadenosine  (cytosol)
   Genes: QUC04187.1

6. ATP:thiamine diphosphotransferase (rxn00440_c0), EC 2.7.6.2
   Thiamin + ATP => TPP + AMP + H+  (cytosol)
   Genes: QUC04729.1

7. ATP:4-methyl-5-(2-hydroxyethyl)-thiazole 2-phosphotransferase (rxn03075_c0), EC 2.7.1.50
   4-Methyl-5--2-hydroxyethyl-thiazole + ATP => ADP + H+ + 4-Methyl-5--2-phosphoethyl-thiazole  (cytosol)
   Genes: QUC04188.1

8. 1-Deoxy-D-xylulose-5-phosphate pyruvate-lyase (carboxylating) (rxn03909_c0), EC 2.2.1.7
   Pyruvate + H+ + Glyceraldehyde3-phosphate => CO2 + 1-deoxy-D-xylulose5-phosphate  (cytosol)

Genes: QUC04189.1, QUC04486.1, QUC04190.1, QUC04729.1, QUC04188.1, QUC04187.1